A KEGG organism pathway
Organism: Escherichia coli UM146 (Prokaryotes > Bacteria > Enterobacteria > Escherichia)
Genes are placed on KEGG's reference pathway by orthology. The organism may not use every step.

Reaction sequence 1
Step 1: D-Glyceraldehyde 3-phosphate + Pyruvate <=> 1-Deoxy-D-xylulose 5-phosphate. Pyruvate + D-Glyceraldehyde 3-phosphate <=> 1-Deoxy-D-xylulose 5-phosphate + CO2 (R05636, EC 2.2.1.7). Catalysed by 1-deoxy-D-xylulose-5-phosphate synthase: UM146_15260.
Step 2: 1-Deoxy-D-xylulose 5-phosphate => 2-C-Methyl-D-erythritol 4-phosphate. 2-C-Methyl-D-erythritol 4-phosphate + NADP+ <=> 1-Deoxy-D-xylulose 5-phosphate + NADPH + H+ (R05688, EC 1.1.1.267). Catalysed by 1-deoxy-D-xylulose-5-phosphate reductoisomerase: UM146_23670.
Step 3: 2-C-Methyl-D-erythritol 4-phosphate => 4-(Cytidine 5'-diphospho)-2-C-methyl-D-erythritol. 2-C-Methyl-D-erythritol 4-phosphate + CTP <=> 4-(Cytidine 5'-diphospho)-2-C-methyl-D-erythritol + Diphosphate (R05633, EC 2.7.7.60). Catalysed by 2-C-methyl-D-erythritol 4-phosphate cytidylyltransferase: ispD (UM146_02820).
Step 4: 4-(Cytidine 5'-diphospho)-2-C-methyl-D-erythritol => 2-Phospho-4-(cytidine 5'-diphospho)-2-C-methyl-D-erythritol. 4-(Cytidine 5'-diphospho)-2-C-methyl-D-erythritol + ATP <=> 2-Phospho-4-(cytidine 5'-diphospho)-2-C-methyl-D-erythritol + ADP (R05634, EC 2.7.1.148). Catalysed by 4-diphosphocytidyl-2-C-methyl-D-erythritol kinase: ipk (UM146_11020).
Step 5: 2-Phospho-4-(cytidine 5'-diphospho)-2-C-methyl-D-erythritol => 2-C-Methyl-D-erythritol 2,4-cyclodiphosphate. 2-Phospho-4-(cytidine 5'-diphospho)-2-C-methyl-D-erythritol <=> 2-C-Methyl-D-erythritol 2,4-cyclodiphosphate + CMP (R05637, EC 4.6.1.12). Catalysed by 2-C-methyl-D-erythritol 2,4-cyclodiphosphate synthase: ispF (UM146_02825).
Step 6: 2-C-Methyl-D-erythritol 2,4-cyclodiphosphate => 1-Hydroxy-2-methyl-2-butenyl 4-diphosphate. 2-C-Methyl-D-erythritol 2,4-cyclodiphosphate + 2 Reduced ferredoxin <=> 1-Hydroxy-2-methyl-2-butenyl 4-diphosphate + H2O + 2 Oxidized ferredoxin (R08689, EC 1.17.7.1). Catalysed by (E)-4-hydroxy-3-methylbut-2-enyl-diphosphate synthase: ispG (UM146_04130). Alternatively: 1-Hydroxy-2-methyl-2-butenyl 4-diphosphate + H2O + Oxidized flavodoxin <=> 2-C-Methyl-D-erythritol 2,4-cyclodiphosphate + Reduced flavodoxin (R10859, EC 1.17.7.3). Catalysed by (E)-4-hydroxy-3-methylbut-2-enyl-diphosphate synthase: ispG.
Step 7: 1-Hydroxy-2-methyl-2-butenyl 4-diphosphate => Isopentenyl diphosphate. 1-Hydroxy-2-methyl-2-butenyl 4-diphosphate + 2 Reduced ferredoxin + 2 H+ <=> Isopentenyl diphosphate + 2 Oxidized ferredoxin + H2O (R05884, EC 1.17.7.4). Catalysed by 4-hydroxy-3-methylbut-2-en-1-yl diphosphate reductase: ispH (UM146_22915).
Step 8: Isopentenyl diphosphate <=> Dimethylallyl diphosphate (R01123, EC 5.3.3.2). Catalysed by isopentenyl-diphosphate Delta-isomerase: UM146_02075.

Reaction sequence 2 (genes listed for only part of it)
Step 1: Dimethylallyl diphosphate + Isopentenyl diphosphate => Geranyl diphosphate. Dimethylallyl diphosphate + Isopentenyl diphosphate <=> Diphosphate + Geranyl diphosphate (R01658, EC 2.5.1.1). Catalysed by farnesyl diphosphate synthase: UM146_15255.
Step 2: Geranyl diphosphate + Isopentenyl diphosphate => trans,trans-Farnesyl diphosphate. Geranyl diphosphate + Isopentenyl diphosphate <=> Diphosphate + trans,trans-Farnesyl diphosphate (R02003, EC 2.5.1.10). Catalysed by farnesyl diphosphate synthase: UM146_15255.
Step 3: trans,trans-Farnesyl diphosphate + Isopentenyl diphosphate => Geranylgeranyl diphosphate. Reaction R02061. No gene is listed for this step.

Further reactions
Acetyl-CoA <=> Acetoacetyl-CoA. 2 Acetyl-CoA <=> CoA + Acetoacetyl-CoA (R00238, EC 2.3.1.9). Catalysed by acetyl-CoA C-acetyltransferase: UM146_05680, UM146_02205.
trans-Anhydromevalonate 5-phosphate => Isopentenyl phosphate. trans-Anhydromevalonate 5-phosphate <=> Isopentenyl phosphate + CO2 (R12895, EC 4.1.1.126). Catalysed by flavin prenyltransferase: UM146_05255.
1-Hydroxy-2-methyl-2-butenyl 4-diphosphate => Dimethylallyl diphosphate. Dimethylallyl diphosphate + 2 Oxidized ferredoxin + H2O <=> 1-Hydroxy-2-methyl-2-butenyl 4-diphosphate + 2 Reduced ferredoxin + 2 H+ (R08210, EC 1.17.7.4). Catalysed by 4-hydroxy-3-methylbut-2-en-1-yl diphosphate reductase: ispH.
trans,trans-Farnesyl diphosphate => di-trans,poly-cis-Undecaprenyl diphosphate. trans,trans-Farnesyl diphosphate + 8 Isopentenyl diphosphate <=> di-trans,poly-cis-Undecaprenyl diphosphate + 8 Diphosphate (R06447, EC 2.5.1.31). Catalysed by undecaprenyl diphosphate synthase: UM146_23675.
trans,trans-Farnesyl diphosphate => all-trans-Octaprenyl diphosphate. trans,trans-Farnesyl diphosphate + 5 Isopentenyl diphosphate <=> all-trans-Octaprenyl diphosphate + 5 Diphosphate (R09248, EC 2.5.1.90). Catalysed by octaprenyl-diphosphate synthase: UM146_00445.

Compounds on the reference map, across all species
Pyruvate; Acetyl-CoA; D-Glyceraldehyde 3-phosphate; Isopentenyl diphosphate; Dimethylallyl diphosphate; Acetoacetyl-CoA; Geranyl diphosphate; Geranylgeranyl diphosphate; (S)-3-Hydroxy-3-methylglutaryl-CoA; (R)-Mevalonate; trans,trans-Farnesyl diphosphate; (R)-5-Phosphomevalonate; (2E,6E)-Farnesol; (R)-5-Diphosphomevalonate; all-trans-Hexaprenyl diphosphate; cis-1,4-Polyisoprene; 2-trans,6-trans-Farnesal; all-trans-Nonaprenyl diphosphate; all-trans-Octaprenyl diphosphate; all-trans-Heptaprenyl diphosphate; Protein C-terminal S-farnesyl-L-cysteine; di-trans,poly-cis-Undecaprenyl diphosphate; Protein C-terminal S-farnesyl-L-cysteine methyl ester; Phytyl diphosphate; ditrans,polycis-Polyprenyl diphosphate; Polyprenol; 2-C-Methyl-D-erythritol 4-phosphate; 4-(Cytidine 5'-diphospho)-2-C-methyl-D-erythritol; 2-Phospho-4-(cytidine 5'-diphospho)-2-C-methyl-D-erythritol; 1-Deoxy-D-xylulose 5-phosphate; 2-C-Methyl-D-erythritol 2,4-cyclodiphosphate; 1-Hydroxy-2-methyl-2-butenyl 4-diphosphate; Isoprene; 2-cis,6-trans-Farnesyl diphosphate; all-trans-Decaprenyl diphosphate; trans,octacis-Decaprenyl diphosphate; Farnesylcysteine; 2-cis,6-cis-Farnesyl diphosphate; tritrans,heptacis-Undecaprenyl diphosphate; trans,polycis-Polyprenyl diphosphate; S-Farnesyl protein; trans,trans-Farnesyl phosphate; Isopentenyl phosphate; (R)-Mevalonate 3-phosphate; (R)-Mevalonate 3,5-bisphosphate; trans-Anhydromevalonate 5-phosphate

This pathway is Terpenoid backbone biosynthesis - Escherichia coli UM146.
KEGG pathway elu00900
Class: Metabolism > Metabolism of terpenoids and polyketides

Terpenoids, also known as isoprenoids, are a large class of natural products consisting of isoprene (C5) units. There are two biosynthetic pathways, the mevalonate pathway and the non-mevalonate pathway or the MEP/DOXP pathway, for the terpenoid building blocks: isopentenyl diphosphate (IPP) and dimethylallyl diphosphate (DMAPP). The action of prenyltransferases then generates higher-order building blocks: geranyl diphosphate (GPP), farsenyl diphosphate (FPP), and geranylgeranyl diphosphate (GGPP), which are the precursors of monoterpenoids (C10), sesquiterpenoids (C15), and diterpenoids (C20), respectively. Condensation of these building blocks gives rise to the precursors of sterols (C30) and carotenoids (C40). The MEP/DOXP pathway is absent in higher animals and fungi, but in green plants the MEP/DOXP and mevalonate pathways co-exist in separate cellular compartments. The MEP/DOXP pathway, operating in the plastids, is responsible for the formation of essential oil monoterpenes and linalyl acetate, some sesquiterpenes, diterpenes, and carotenoids and phytol. The mevalonate pathway, operating in the cytosol, gives rise to triterpenes, sterols, and most sesquiterpenes.

Modules complete in this genome
C10-C20 isoprenoid biosynthesis, bacteria (M00364)
C5 isoprenoid biosynthesis, non-mevalonate pathway (M00096)

Related pathways
Glycolysis / Gluconeogenesis; Ubiquinone and other terpenoid-quinone biosynthesis; Cysteine and methionine metabolism
